One subsystem of SalbSEED (Salb-GEM), a genome-scale metabolic model of Streptomyces albus J1074: 23 reactions and 33 genes.
The model file names no subsystems; reactions are grouped by the subsystem or pathway that their identifiers have in BiGG, VMH, KEGG or MetaCyc, so a group may be only a fragment of its pathway.

- NAD + 2-methyl-3-hydroxy-butyryl-CoA <-> NADH + H+ + 2-Methylacetoacetyl-CoA in the cytosol_0. (2S,3S)-3-hydroxy-2-methylbutanoyl-CoA:NAD+ oxidoreductase (EC 1.1.1.178, 1.1.1.35), encoded by (XNR_0300 and (XNR_2160 or XNR_0767 or XNR_0300 or XNR_1452 or XNR_5241 or XNR_0454)) or (XNR_0454 or XNR_5241 or XNR_1452 or XNR_0767 or XNR_0300 or XNR_2160).
- Acetyl-CoA + Propionyl-CoA <-> CoA + 2-Methylacetoacetyl-CoA in the cytosol_0. acetyl CoA propanoyl CoA 2 C acetyltransferase c (EC 2.3.1.16, 2.3.1.9), encoded by XNR_0766 or XNR_1987 or XNR_1438 or XNR_0301 or XNR_3582.
- Dihydrolipoamide + Isobutyryl-CoA <-> CoA + S-(2-Methylpropionyl)-dihydrolipoamide in the cytosol_0. 2 methylpropanoyl CoA enzyme N6 dihydrolipoyllysine S 2 methylpropanoyltransferase c (EC 2.3.1.168), encoded by XNR_3069 or XNR_3056.
- Lipoamide + 2-Methyl-1-hydroxypropyl-TPP <-> TPP + S-(2-Methylpropionyl)-dihydrolipoamide in the cytosol_0. rxn07431 (EC 1.2.4.4), encoded by (XNR_3068 or XNR_3055) and (XNR_3054 or XNR_3067).
- TPP + H+ + 3MOP -> CO2 + 2-Methyl-1-hydroxybutyl-TPP in the cytosol_0. rxn07434 (EC 1.2.4.4), encoded by (XNR_3067 or XNR_3054) and (XNR_3055 or XNR_3068).
- Lipoamide + 2-Methyl-1-hydroxybutyl-TPP <-> TPP + S-(2-Methylbutanoyl)-dihydrolipoamide-E in the cytosol_0. rxn07435 (EC 1.2.4.4), encoded by (XNR_3067 or XNR_3054) and (XNR_3055 or XNR_3068).
- Lipoamide + 3-Methyl-1-hydroxybutyl-TPP <-> TPP + S-(3-Methylbutanoyl)-dihydrolipoamide-E in the cytosol_0. rxn07433 (EC 1.2.4.4), encoded by (XNR_3067 or XNR_3054) and (XNR_3055 or XNR_3068).
- TPP + H+ + 3-Methyl-2-oxobutanoate -> CO2 + 2-Methyl-1-hydroxypropyl-TPP in the cytosol_0. rxn07430 (EC 1.2.4.4), encoded by (XNR_3055 or XNR_3068) and (XNR_3054 or XNR_3067).
- TPP + H+ + 4MOP -> CO2 + 3-Methyl-1-hydroxybutyl-TPP in the cytosol_0. rxn07432 (EC 1.2.4.4), encoded by (XNR_3055 or XNR_3068) and (XNR_3067 or XNR_3054).
- Dihydrolipoamide + Isovaleryl-CoA <-> CoA + S-(3-Methylbutanoyl)-dihydrolipoamide-E in the cytosol_0. 3 methylbutanoyl CoA enzyme N6 dihydrolipoyllysine S 3 methylbutanoyltransferase c (EC 2.3.1.168), encoded by XNR_3056 or XNR_3069.
- Dihydrolipoamide + 2-Methylbutyryl-CoA <-> CoA + S-(2-Methylbutanoyl)-dihydrolipoamide-E in the cytosol_0. S 2 methylbutanoyl CoA enzyme N6 dihydrolipoyllysine S 2 methylbutanoyltransferase c (EC 2.3.1.168), encoded by XNR_3056 or XNR_3069.
- HMG-CoA <-> H2O + 3-Methylglutaconyl-CoA in the cytosol_0. S 3 Hydroxy 3 methylglutaryl CoA hydro lyase trans 3 methylglutaconyl CoA forming c (EC 4.2.1.18), encoded by XNR_4027 or XNR_4027.
- ATP + H2CO3 + Dimethylacryloyl-CoA <-> ADP + Phosphate + H+ + 3-Methylglutaconyl-CoA in the cytosol_0. 3-Methylcrotonoyl-CoA:carbon-dioxide ligase (ADP-forming) (EC 6.4.1.4), encoded by XNR_4211 or (unknown gene and XNR_4212).
- 2-Oxoglutarate + L-Isoleucine <-> L-Glutamate + 3MOP in the cytosol_0. L-Isoleucine:2-oxoglutarate aminotransferase (EC 2.6.1.42), encoded by XNR_4438 or XNR_1304.
- 2-Oxoglutarate + L-Valine <-> L-Glutamate + 3-Methyl-2-oxobutanoate in the cytosol_0. L-Valine:2-oxoglutarate aminotransferase (EC 2.6.1.42, 2.6.1.6), encoded by XNR_1304 or XNR_4438.
- 2-Oxoglutarate + L-Leucine <-> L-Glutamate + 4MOP in the cytosol_0. L-Leucine:2-oxoglutarate aminotransferase (EC 2.6.1.42, 2.6.1.6, 2.6.1.67), encoded by XNR_1304 or XNR_4438.
- H2O + Methacrylyl-CoA <-> (S)-3-Hydroxyisobutyryl-CoA in the cytosol_0. (S)-3-Hydroxyisobutyryl-CoA hydro-lyase (EC 4.2.1.17), encoded by XNR_0767 or XNR_4982 or XNR_1659 or XNR_0284 or XNR_1381 or XNR_2159.
- H2O + (S)-3-Hydroxyisobutyryl-CoA -> CoA + H+ + 3-Hydroxyisobutyrate in the cytosol_0. (S)-3-Hydroxyisobutyryl-CoA hydrolase (EC 3.1.2.4), encoded by (XNR_0152 or XNR_0335) or (XNR_0152 or XNR_0335).
- 2-methyl-3-hydroxy-butyryl-CoA <-> H2O + Tiglyl-CoA in the cytosol_0. (2S,3S)-3-Hydroxy-2-methylbutanoyl-CoA hydro-liase (EC 4.2.1.17), encoded by (XNR_0767 or XNR_4982 or XNR_0284 or XNR_1381 or XNR_2159 or XNR_1659) or XNR_0300.
- L-methylmalonyl-CoA <-> D-methylmalonyl-CoA in the cytosol_0. Methylmalonyl CoA epimerase c (EC 5.1.99.1), encoded by XNR_1439.
- FADH2 + Dimethylacryloyl-CoA -> FAD + H+ + Isovaleryl-CoA in the cytosol_0. 3-Methylbutanoyl-CoA:(acceptor) 2,3-oxidoreductase (EC 1.3.8.4, 1.3.99.10, 1.3.99.3), encoded by XNR_4209.
- L-Alanine + 3-Oxo-2-methylpropanoate <-> Pyruvate + L-3-Amino-isobutyrate in the cytosol_0. L-Alanine:3-oxopropanoate aminotransferase (EC 2.6.1.18), encoded by XNR_1187.
- L-methylmalonyl-CoA <-> Succinyl-CoA in the cytosol_0. Methylmalonyl CoA CoA carbonylmutase c (EC 5.4.99.2), encoded by XNR_1417.

Genes: XNR_3068, XNR_3055, XNR_3054, XNR_3067, XNR_0152, XNR_0335, XNR_0300, XNR_2160, XNR_0767, XNR_1452, XNR_5241, XNR_0454, XNR_3069, XNR_3056, XNR_4027, XNR_4438, XNR_1304, XNR_4982, XNR_1659, XNR_0284, XNR_1381, XNR_2159, XNR_1439, XNR_4209, XNR_1187, XNR_1417, XNR_4211, XNR_4212, XNR_0766, XNR_1987, XNR_1438, XNR_0301, XNR_3582

Subsystem: Valine, leucine and isoleucine degradation